One subsystem of EMBL GEMs Oxalobacter formigenes HC 1, a genome-scale metabolic model of Oxalobacter formigenes HC 1: 3 reactions and 1 gene.
The model file names no subsystems; reactions are grouped by the subsystem or pathway that their identifiers have in BiGG, VMH, KEGG or MetaCyc, so a group may be only a fragment of its pathway.

1. Aldehyde dehydrogenase  propanal  NAD
   H2O + NAD+ + Propanal → 2 H+ + NADH + Propionate (n-C3:0)  (cytosol)
   Genes: BRW83_RS11320 [WP_005879251_1]

2. Aldehyde dehydrogenase  aminoacetaldehyde  NAD
   H2O + NAD+ + Aminoacetaldehyde → Glycine + H+ + NADH  (cytosol)
   Genes: BRW83_RS11320 [WP_005879251_1]

3. Methyl cis aconitase
   2-Methylcitrate ⇌ Methylisocitrate  (cytosol)

Subsystem: Carbohydrates and related molecules